One subsystem of AGORA2 Salmonella enterica subsp enterica serovar Enteritidis str 642044 8 1, a genome-scale metabolic model of Salmonella enterica subsp enterica serovar Enteritidis str 642044 8 1, version 2.01: 5 reactions and 7 genes.

1. Dimethylallyltranstransferase, EC 2.5.1.1
   Dimethylallyl diphosphate + Isopentenyl diphosphate → Geranyl diphosphate + Diphosphate  (cytosol)
   Genes: unknown gene and (WP_000348077.1 or SEEE4441_RS44715) and (SEEE4441_RS40465 or WP_001047354.1) and unknown gene

2. Geranyltranstransferase, EC 2.5.1.10
   Geranyl diphosphate + Isopentenyl diphosphate → Farnesyl diphosphate + Diphosphate  (cytosol)
   Genes: ((WP_001047354.1 or SEEE4441_RS40465) and unknown gene and (SEEE4441_RS44715 or WP_000348077.1) and unknown gene) or (SEEE4441_RS44715 or WP_000348077.1)

3. Farnesyltranstransferase, EC 2.5.1.29
   Farnesyl diphosphate + Isopentenyl diphosphate → 2-trans,6-trans,10-trans-geranylgeranyl diphosphate(3-) + Diphosphate  (cytosol)
   Genes: WP_001047354.1 or SEEE4441_RS40465

4. Farnesyltranstransferase (Trans, Trans, Cis-Geranylgeranyl Diphosphate-Generating), EC 2.5.1.-
   Farnesyl diphosphate + Isopentenyl diphosphate → Diphosphate + trans,trans,cis-Geranylgeranyl diphosphate  (cytosol)
   Genes: SEEE4441_RS28490

5. Squalene epoxidase (nad[c])
   H+ + NADH + O2 + squalene → (S)-2,3-epoxysqualene + H2O + NAD+  (cytosol)
   Genes: WP_000122629.1 or WP_000826825.1

Genes: WP_000348077.1, SEEE4441_RS44715, SEEE4441_RS40465, WP_001047354.1, SEEE4441_RS28490, WP_000122629.1, WP_000826825.1

Subsystem: Cholesterol metabolism